Arginine and proline metabolism in Fusobacterium nucleatum subsp. nucleatum ATCC 23726
Subsystem of 525283.9 (emmamglass/PATHGENN), a genome-scale metabolic model of Fusobacterium nucleatum subsp. nucleatum ATCC 23726. It holds 19 reactions and 18 genes.
The model file names no subsystems; reactions are grouped by the subsystem or pathway that their identifiers have in BiGG, VMH, KEGG or MetaCyc, so a group may be only a fragment of its pathway.
Gene identifiers with a prefix, such as fpla:A4U99_07255, appear to be sequence matches in KEGG and can belong to other species.

1. 1-pyrroline-5-carboxylate reductase, EC 1.5.1.2
   L-Proline + NADP <-> 1-Pyrroline-5-carboxylate + NADPH + 2 H+  (cytosol)
   Genes: fpla:A4U99_07255

2. 1-pyrroline-5-carboxylate reductase, EC 1.5.1.2
   NAD + L-Proline <-> NADH + 2 H+ + 1-Pyrroline-5-carboxylate  (cytosol)
   Genes: fpla:A4U99_07255

3. HPROa, EC 1.5.1.2
   trans-4-Hydroxy-L-proline + NAD <-> 3-Hydroxy-L-1-pyrroline-5-carboxylate + NADH + 2 H+  (cytosol)
   Genes: fpla:A4U99_07255

4. L-hydroxyproline dehydrogenase (NADP), EC 1.5.1.2
   NADP + trans-4-Hydroxy-L-proline <-> NADPH + 2 H+ + 3-Hydroxy-L-1-pyrroline-5-carboxylate  (cytosol)
   Genes: fpla:A4U99_07255

5. Ornithine Decarboxylase, EC 4.1.1.17
   Ornithine + H+ -> Putrescine + CO2  (cytosol)
   Genes: nsh:GXM_10276

6. Acetyl-Coa:Putrescine N-Acetyltransferase, EC 2.3.1.57
   Acetyl-CoA + Putrescine -> N-Acetylputrescine + CoA + H+  (cytosol)
   Genes: fnu:FN1057 or hhw:NCTC503_00024

7. Creatinine iminohydrolase, EC 3.5.4.1, 3.5.4.21
   Creatinine + H2O + H+ <-> N-Methylhydantoin + NH3  (cytosol)
   Genes: loki:Lokiarch_40350

8. Urea:carbon-dioxide ligase (ADP-forming), EC 6.3.4.6
   ATP + Urea + H2CO3 <-> Allophanate + ADP + Phosphate + H+  (cytosol)
   Genes: htq:FRZ44_06530

9. Urea-1-carboxylate amidohydrolase, EC 3.5.1.54
   Allophanate + H2O + 3 H+ -> 2 CO2 + 2 NH3  (cytosol)
   Genes: rru:Rru_A1505 or ndp:E2C04_14660

10. Creatinine amidohydrolase, EC 3.5.2.10
   Creatinine + H2O <-> Creatine  (cytosol)
   Genes: crs:FQB35_12790

11. ARGDC, EC 4.1.1.19
   L-Arginine + H+ <-> Agmatine + CO2  (cytosol)
   Genes: fnu:FN0501

12. 4-Guanidinobutanamide amidohydrolase, EC 3.5.1.4
   4-Guanidinobutanamide + H2O -> 4-Guanidinobutanoate + NH3  (cytosol)
   Genes: vei:Veis_0353 or lagg:B0E33_10030

13. N4-Acetylaminobutanal:NAD+ oxidoreductase, EC 1.2.1.3
   N4-Acetylaminobutanal + H2O + NAD <-> 4-Acetamidobutanoate + NADH + 2 H+  (cytosol)
   Genes: fhw:RN87_05310

14. 4-Aminobutyraldehyde:NAD+ oxidoreductase, EC 1.2.1.3
   4-Aminobutanal + H2O + NADP <-> GABA + NADPH + 2 H+  (cytosol)
   Genes: fhw:RN87_05310

15. 1-pyrroline dehydrogenase, EC 1.2.1.-, 1.2.1.19, 1.2.1.3
   H2O + NAD + 4-Aminobutanal <-> NADH + 2 H+ + GABA  (cytosol)
   Genes: fhw:RN87_05310

16. Proline Racemase, EC 5.1.1.4
   L-Proline -> D-Proline  (cytosol)
   Genes: hdi:HDIA_0807

17. Carbamoyl-phosphate:L-ornithine carbamoyltransferase, EC 2.1.3.3
   Ornithine + Carbamoylphosphate -> Citrulline + Phosphate + H+  (cytosol)
   Genes: csci:HDCHBGLK_00892

18. L-erythro-4-Hydroxyglutamate:2-oxoglutarate aminotransferase, EC 2.6.1.1, 2.6.1.23
   (2S,4R)-2-amino-4-hydroxypentanedioate + 2-Oxoglutarate <-> (2R)-2-hydroxy-4-oxopentanedioate + L-Glutamate  (cytosol)
   Genes: aman:B6F84_11190 or fnu:FN1152

19. Amino-Acid N-Acetyltransferase, EC 2.3.1.1
   Acetyl-CoA + L-Glutamate -> N-Acetyl-L-glutamate + CoA + H+  (cytosol)
   Genes: bvv:BHK69_01650

Genes: fpla:A4U99_07255, nsh:GXM_10276, bvv:BHK69_01650, loki:Lokiarch_40350, htq:FRZ44_06530, crs:FQB35_12790, fnu:FN0501, vei:Veis_0353, lagg:B0E33_10030, fnu:FN1057, hhw:NCTC503_00024, rru:Rru_A1505, ndp:E2C04_14660, fhw:RN87_05310, hdi:HDIA_0807, csci:HDCHBGLK_00892, aman:B6F84_11190, fnu:FN1152